One subsystem of EMBL GEMs Bdellovibrio bacteriovorus EC13, a genome-scale metabolic model of Bdellovibrio bacteriovorus EC13: 3 reactions and 2 genes.
The model file names no subsystems; reactions are grouped by the subsystem or pathway that their identifiers have in BiGG, VMH, KEGG or MetaCyc, so a group may be only a fragment of its pathway.

1. Nicotinate-mononucleotide adenylyltransferase, EC 6.3.5.1
   ATP + Deamino-NAD+ + L-Glutamine + H2O → AMP + L-Glutamate + H+ + Nicotinamide adenine dinucleotide + Diphosphate  (cytosol)
   Genes: WP_063205631.1

2. Nicotinamide ribonucleotide phosphohydrolase, EC 3.1.3.5
   H2O + NMN → Phosphate + N Ribosylnicotinamide C11H15N2O5  (cytosol)

3. Purine nucleoside phosphorylase, EC 2.4.2.1
   Phosphate + N Ribosylnicotinamide C11H15N2O5 ⇌ H+ + Nicotinamide + Alpha-D-Ribose 1-phosphate  (cytosol)
   Genes: WP_063205669.1

Subsystem: NAD Metabolism